1946118.0 (lanl/friendlyNets): Glyoxylate and dicarboxylate metabolism
Organism: Blautia sp. UBA2945
4 reactions and 8 genes.
The model file names no subsystems; reactions are grouped by the subsystem or pathway that their identifiers have in BiGG, VMH, KEGG or MetaCyc, so a group may be only a fragment of its pathway.

- Tartrate -> H2O + Oxaloacetate in the cytosol. (R,R)-tartrate hydro-lyase (oxaloacetate-forming) (EC 4.2.1.32), encoded by WP_021652988.1 or WP_021651209.1 or WP_021652987.1 or WP_021651208.1.
- 4-Hydroxy-2-oxoglutarate <-> Pyruvate + Glyoxalate in the cytosol. 4-hydroxy-2-oxoglutarate glyoxylate-lyase (pyruvate-forming) (EC 4.1.3.16, 4.1.3.42), encoded by (WP_021650734.1 or WP_044960365.1) and (WP_021650734.1 or WP_044960365.1).
- 2-Phosphoglycolate + H2O -> Glycolate + Phosphate in the cytosol. 2-Phosphoglycolate phosphohydrolase (EC 3.1.3.18), encoded by WP_044960674.1 or WP_044961208.1.
- NAD + Glycolate -> NADH + Glyoxalate + H+ in the cytosol. Glycolate:NAD+ oxidoreductase (EC 1.1.1.26, 1.1.1.29, 1.1.99.14), no gene assigned.

Genes: WP_021652988.1, WP_021651209.1, WP_021652987.1, WP_021651208.1, WP_021650734.1, WP_044960365.1, WP_044960674.1, WP_044961208.1